One subsystem of Generic genome-scale metabolic model of Homo sapiens (WalhoutLab/eFPA), a genome-scale metabolic model of Homo sapiens: 19 reactions and 24 genes.

1. HMR_3164, EC 4.2.1.17
   crotonyl-CoA + H2O -> (S)-3-hydroxybutyryl-CoA  (mitochondria)
   Genes: HADHA and EHHADH and ECHS1
   Evidence: PMID 1735445, 8012501, 8188243, 13295248

2. HMR_3166, EC 1.1.1.35, 1.1.1.211
   (S)-3-hydroxybutyryl-CoA + NAD+ -> acetoacetyl-CoA + H+ + NADH  (mitochondria)
   Genes: HSD17B10 and HADHA and HADH
   Evidence: PMID 10231530, 10329704, 1651711, 1735445, 6773478, 7150615, 8188243, 8687463, 9553139

3. HMR_3885, EC 2.3.1.9
   acetoacetyl-CoA + CoA <-> 2 acetyl-CoA  (mitochondria)
   Genes: ACAT1
   Evidence: PMID 10064897, 10806397, 1121274, 11330060, 15733928, 1679347, 16927236, 17236799, 1735445, 1979337, 3194209, 6131897, 6378901, 7911016, 8241273, 3709573

4. HMR_4250
   2-amino-3-carboxymuconate semialdehyde -> H+ + H2O + quinolinate  (cytosol)

5. HMR_8091, EC 4.1.1.28
   3-hydroxy-L-kynurenine + H+ -> 3-hydroxykynurenamine + CO2  (cytosol)
   Genes: DDC

6. HMR_8092, EC 1.4.3.4
   3-hydroxykynurenamine + O2 -> 4,8-dihydroxyquinoline + H+ + H2O2 + NH3  (cytosol)
   Genes: MAOB or MAOA

7. HMR_8563, EC 1.2.1.4, 1.2.1.5
   H2O + indole-3-acetaldehyde + NAD+ -> 2 H+ + indoleacetate + NADH  (mitochondria)
   Genes: ALDH2 or ALDH1B1 or ALDH7A1

8. HMR_8564, EC 2.6.1.7
   AKG + kynurenine -> 4-(2-aminophenyl)-2,4-dioxobutanoate + glutamate  (cytosol)
   Genes: AADAT or KYAT3 or KYAT1

9. HMR_8565
   4-(2-aminophenyl)-2,4-dioxobutanoate -> 4-hydroxy-2-quinolinecarboxylic acid + H2O  (cytosol)

10. HMR_8566, EC 1.14.14.1
   H+ + melatonin + NADPH + O2 -> 6-hydroxymelatonin + H2O + NADP+  (cytosol)
   Genes: CYP1B1 or CYP1A1 or CYP1A2 or CYP2C19

11. RE2426, EC 3.4.21.59
   H2O + melatonin <-> 6-hydroxymelatonin + 2 H+  (cytosol)
   Evidence: PMID 12044950

12. Kynurenine-Oxoglutarate Transaminase, EC 2.6.1.7
   AKG + kynurenine <-> glutamate + H2O + 4-hydroxy-2-quinolinecarboxylic acid  (mitochondria)
   Genes: AADAT or KYAT3
   Evidence: PMID 10756023

13. Kynurenine-Oxoglutarate Transaminase, EC 2.6.1.7
   AKG + 3-hydroxy-L-kynurenine <-> glutamate + H2O + xanthurenate  (mitochondria)
   Genes: AADAT
   Evidence: PMID 10559215, 8908429

14. Alcohol Dehydrogenase, EC 1.1.1.1
   NADP+ + 5-hydroxytryptophol <-> H+ + NADPH + 5-hydroxyindoleacetaldehyde  (mitochondria)
   Genes: ADHFE1
   Evidence: PMID 10336614

15. 5-Hydroxyindoleacetaldehyde:NAD+ Oxidoreductase, Mitochondrial, EC 1.5.1.12
   H2O + NAD+ + 5-hydroxyindoleacetaldehyde -> 2 H+ + NADH + 5-hydroxyindoleacetate  (mitochondria)
   Genes: ALDH2 or ALDH1B1 or ALDH4A1
   Evidence: PMID 11306106

16. RE2439, EC 2.5.1.18
   4 H+ + 3 melatonin + 4 O2- -> 3 formyl-N-acetyl-5-methoxykynurenamine + 2 H2O  (cytosol)
   Evidence: PMID 12044950

17. Glutathione Transferase, EC 2.5.1.18
   GSH + 3-hydroxykynurenine-O-beta-D-glucoside <-> H2O + glutathionyl-3-hydroxykynurenine glucoside  (mitochondria)
   Genes: MGST1 or GSTZ1 or GSTK1
   Evidence: PMID 10409626

18. RE2601C, EC 3.4.15.1
   H2O + melatonin <-> H+ + melatonin radical  (cytosol)
   Evidence: PMID 12044950

19. RE2746C
   melatonin radical -> cyclic-3-hydroxymelatonin + H+  (cytosol)
   Evidence: PMID 12044950

Genes: HADHA, EHHADH, ECHS1, HSD17B10, HADH, ACAT1, DDC, MAOB, MAOA, ALDH2, ALDH1B1, ALDH7A1, AADAT, KYAT3, KYAT1, CYP1B1, CYP1A1, CYP1A2, CYP2C19, ALDH4A1, ADHFE1, MGST1, GSTZ1, GSTK1

Subsystem: Tryptophan metabolism